Carbohydrate Metabolism in an organism or community that the file does not name
Subsystem of SRR9274793.asm1 (Gibbons-Lab/2021_microbiome_course_data), a genome-scale metabolic model of an organism or community that the file does not name. It holds 5 reactions and 2 genes.
The model file names no subsystems; reactions are grouped by the subsystem or pathway that their identifiers have in BiGG, VMH, KEGG or MetaCyc, so a group may be only a fragment of its pathway.

1. Alpha-D-Glucose 1-epimerase
   D-Glucose <-> Beta-D-Glucose  (cytosol)

2. ATP D-glucose 6-phosphotransferase
   ATP + Beta-D-Glucose -> ADP + Beta D glucose 6 phosphate + H+  (cytosol)
   Genes: k141_193_1

3. Hexokinase (D-glucose:ATP)
   ATP + D-Glucose -> ADP + D-Glucose 6-phosphate + H+  (cytosol)
   Genes: k141_193_1

4. Hexokinase (D-fructose:ATP)
   ATP + D-Fructose -> ADP + D-Fructose 6-phosphate + H+  (cytosol)
   Genes: k141_197_24

5. Ribokinase reversible
   ATP + D-Ribose -> ADP + Alpha-D-Ribose 5-phosphate + H+  (cytosol)
   Genes: k141_197_24

Genes: k141_193_1, k141_197_24